D-sorbitol biosynthesis I in an organism or community that the file does not name
Subsystem of bsubtilis (hollowjellyfish0405/GEM-Analysis-gapseq-AlphaGEM-Zebrafish), a genome-scale metabolic model of an organism or community that the file does not name. It holds 4 reactions and 1 gene.

reaction | equation | compartment | EC | gene rule | PMID
D-glucose-6-phosphate aldose-ketose-isomerase | D-glucose-6-phosphate <-> D-fructose-6-phosphate | cytosol | 5.3.1.9 | sp_P80860_P80860 | -
beta-D-Glucose 6-phosphate ketol-isomerase | beta-D-Glucose 6-phosphate <-> D-fructose-6-phosphate | cytosol | 5.3.1.9 | sp_P80860_P80860 | -
alpha-D-Glucose 6-phosphate ketol-isomerase | D-glucose-6-phosphate <-> beta-D-Glucose 6-phosphate | cytosol | 5.3.1.9 | sp_P80860_P80860 | -
alpha-D-Glucose 6-phosphate ketol-isomerase | 6-O-phosphonato-alpha-D-glucopyranose <-> 6-O-phosphonato-beta-D-fructofuranose | cytosol | 5.3.1.9 | sp_P80860_P80860 | -